One subsystem of AGORA2 Staphylococcus epidermidis NIHLM067, a genome-scale metabolic model of Staphylococcus epidermidis NIHLM067, version 2.01: 3 reactions and 3 genes.

- H2O + sphingomyelin betaine → choline phosphate(1-) + N-acylsphingosine + H+ in the cytosol. Sphingomyelin Phosphodiesterase (EC 3.1.4.12), encoded by HMPREF9991_RS08370 or HMPREF9991_RS00190.
- Phosphodimethylethanolamine + S-Adenosyl-L-methionine ⇌ S-Adenosyl-L-homocysteine + choline phosphate(1-) in the cytosol. S-Adenosyl-L-Methionine:Phosphodimethylethanolamine N-Methyltransferase (EC 2.1.1.103), encoded by cobA.
- N-methylethanolaminium phosphate(1-) + S-Adenosyl-L-methionine ⇌ Phosphodimethylethanolamine + S-Adenosyl-L-homocysteine + 2 H+ in the cytosol. S-Adenosyl-L-Methionine:Methylethanolamine Phosphate N-Methyltransferase (EC 2.1.1.103), encoded by cobA.

Genes: HMPREF9991_RS08370, HMPREF9991_RS00190, cobA

Subsystem: Sphingolipid metabolism